Xylene degradation in Staphylococcus aureus subsp. aureus MW2
Subsystem of 196620.5 (emmamglass/PATHGENN), a genome-scale metabolic model of Staphylococcus aureus subsp. aureus MW2. It holds 3 reactions and 3 genes.
The model file names no subsystems; reactions are grouped by the subsystem or pathway that their identifiers have in BiGG, VMH, KEGG or MetaCyc, so a group may be only a fragment of its pathway.
Gene identifiers with a prefix, such as sau:SAS044, appear to be sequence matches in KEGG and can belong to other species.

- 2-Hydroxy-5-methyl-cis,cis-muconate ⇌ 2-Oxo-5-methyl-cis-muconate in the cytosol. 2-Hydroxy-5-Methyl-Cis,Cis-Muconate 2-Oxo-5-Methyl-Cis-Muconate Isomerase (EC 5.3.2.-), encoded by sau:SAS044.
- 4-Methylcatechol + O2 → 2-Hydroxy-5-methyl-cis,cis-muconic semialdehyde + H+ in the cytosol. 4-Methylcatechol:oxygen 2,3-oxidoreductase(decyclizing) (EC 1.13.11.2), encoded by sam:MW1077 or sam:MW2442.
- 3-Methylcatechol + O2 → 2-Hydroxy-6-oxo-hept-2,4-dienoate + H+ in the cytosol. 3-Methylcatechol:oxygen 2,3-oxidoreductase(decyclizing) (EC 1.13.11.2), encoded by sam:MW1077 or sam:MW2442.